pyruvate fermentation to ethanol II in an organism or community that the file does not name
Subsystem of GCA_003269275.1 (dienerlab/2026_strain_course), a genome-scale metabolic model of an organism or community that the file does not name. It holds 19 reactions and 5 genes.

1. pyruvate:thiamin diphosphate acetaldehydetransferase (decarboxylating), EC 2.2.1.6
   H+ + Pyruvate + TPP → CO2 + 2-Hydroxyethyl-ThPP  (cytosol)
   Genes: QLTS01000001_1_673 or QLTS01000012_1_50 or QLTS01000012_1_9
   KEGG R00014; MetaNetX MNXR102428

2. Ethanol:NAD+ oxidoreductase, EC 1.1.1.1
   NAD + Ethanol ⇌ H+ + NADH + Acetaldehyde  (cytosol)
   Genes: QLTS01000008_1_85
   KEGG R00754; MetaNetX MNXR95725

3. Glycerol:NAD+ oxidoreductase, EC 1.1.1.-, 1.1.1.1, 1.1.1.21
   NAD + Glycerol ⇌ H+ + NADH + D-Glyceraldehyde  (cytosol)
   Genes: QLTS01000001_1_174 or QLTS01000008_1_85
   KEGG R01036; MetaNetX MNXR95709

4. Retinol:NAD+ oxidoreductase, EC 1.1.1.1
   NAD + Retinol ⇌ H+ + NADH + Retinal  (cytosol)
   Genes: QLTS01000008_1_85
   KEGG R02124; MetaNetX MNXR103439

5. (R)-Mevalonate:NAD+ oxidoreductase, EC 1.1.1.1
   NADH + Mevaldate → NAD + Mevalonic acid  (cytosol)
   Genes: QLTS01000008_1_85
   KEGG R02246; MetaNetX MNXR107403

6. Propane-1,3-diol:NAD+ 1-oxidoreductase, EC 1.1.1.1
   H+ + NADH + Propanal ⇌ NAD + Optal  (cytosol)
   Genes: QLTS01000008_1_85
   KEGG R02377; MetaNetX MNXR95727

7. Phenylethylalcohol:NAD+ oxidoreductase, EC 1.1.1.1
   NAD + 2-phenylethanol ⇌ H+ + NADH + alpha-Tolualdehyde  (cytosol)
   Genes: QLTS01000008_1_85
   KEGG R02611; MetaNetX MNXR95722

8. 4-Hydroxyphenylethanol:NAD+ oxidoreductase, EC 1.1.1.1
   NAD + Tyrosol ⇌ H+ + NADH + 4-Hydroxyphenylacetaldehyde  (cytosol)
   Genes: QLTS01000008_1_85
   KEGG R04304; MetaNetX MNXR108795

9. rxn03282, EC 1.1.1.1
   NAD + 5beta-Cholestane-3alpha,7alpha,26-triol ⇌ H+ + NADH + 3alpha,7alpha-Dihydroxy-5beta-cholestan-26-al  (cytosol)
   Genes: QLTS01000008_1_85
   KEGG R04805; MetaNetX MNXR109129

10. 3,4-Dihydroxyphenylethyleneglycol:NAD+ oxidoreductase, EC 1.1.1.1
   NAD + 3,4-Dihydroxyphenylethyleneglycol ⇌ H+ + NADH + 3,4-Dihydroxymandelaldehyde  (cytosol)
   Genes: QLTS01000008_1_85
   KEGG R04880; MetaNetX MNXR94833

11. 3-Methylbutanol:NAD(P) oxidoreductase, EC 1.1.1.1
   NAD + Isoamyl alcohol ⇌ H+ + NADH + 3-Methylbutanal  (cytosol)
   Genes: QLTS01000008_1_85
   MetaNetX MNXR95720

12. 1-hydroxymethylnaphthalene:NAD+ oxidoreductase, EC 1.1.1.1
   NAD + 1-Naphthalenemethanol ⇌ H+ + NADH + 1-Naphthaldehyde  (cytosol)
   Genes: QLTS01000008_1_85
   KEGG R06917; MetaNetX MNXR110642

13. (2-naphthyl)methanol:NAD+ oxidoreductase, EC 1.1.1.1
   NAD + (2-Naphthyl)methanol ⇌ H+ + NADH + 2-Naphthaldehyde  (cytosol)
   Genes: QLTS01000008_1_85
   KEGG R06927; MetaNetX MNXR110652

14. Trichloroethanol:NAD+ oxidoreductase, EC 1.1.1.1
   H+ + NADH + Chloral hydrate → H2O + NAD + Trichloroethanol  (cytosol)
   Genes: QLTS01000008_1_85
   KEGG R07105; MetaNetX MNXR110813

15. alcophosphamide:NAD+ oxidoreductase, EC 1.1.1.1
   H+ + NADH + Aldophosphamide ⇌ NAD + Alcophosphamide  (cytosol)
   Genes: QLTS01000008_1_85
   KEGG R08281; MetaNetX MNXR111836

16. 2-phenyl-1,3-propanediol monocarbamate:NAD+ oxidoreductase, EC 1.1.1.1
   NAD + 2-Phenyl-1,3-propanediol monocarbamate ⇌ H+ + NADH + 3-Carbamoyl-2-phenylpropionaldehyde  (cytosol)
   Genes: QLTS01000008_1_85
   KEGG R08306; MetaNetX MNXR111858

17. 4-hydroxy-5-phenyltetrahydro-1,3-oxazin-2-one:NAD+ oxidoreductase, EC 1.1.1.1
   NAD + 4-Hydroxy-5-phenyltetrahydro-1,3-oxazin-2-one ⇌ H+ + NADH + 5-Phenyl-1,3-oxazinane-2,4-dione  (cytosol)
   Genes: QLTS01000008_1_85
   KEGG R08310; MetaNetX MNXR111862

18. trans-3-Chloro-2-propene-1-ol:NAD+ oxidoreductase, EC 1.1.1.1
   NAD + trans-3-Chloro-2-propene-1-ol ⇌ H+ + NADH + 3-Chloroallyl aldehyde  (cytosol)
   Genes: QLTS01000008_1_85
   KEGG R05233; MetaNetX MNXR109409

19. cis-3-Chloro-2-propene-1-ol:NAD+ oxidoreductase, EC 1.1.1.1
   NAD + cis-3-Chloro-2-propene-1-ol ⇌ H+ + NADH + cis-3-Chloroallyl aldehyde  (cytosol)
   Genes: QLTS01000008_1_85
   KEGG R05234; MetaNetX MNXR109410